AGORA2 Salmonella enterica subsp enterica serovar Gallinarum str 287 91: Pyruvate metabolism
Organism: Salmonella enterica subsp enterica serovar Gallinarum str 287 91
31 reactions and 63 genes.

reaction | equation | compartment | EC | gene rule | PMID
2HAGH: S-(2-Hydroxyacyl)glutathione hydrolase | H2O + S-(2-Hydroxyacyl)glutathione <-> 2-Hydroxy carboxylate + Reduced glutathione | cytosol | - | WP_000286119.1 | -
LGTHL: Lactoylglutathione Lyase | Reduced glutathione + methylglyoxal -> (R)-S-lactoylglutathionate(1-) | cytosol | 4.4.1.5 | WP_001237787.1 or SG_RS08495 | -
GLYOX: Hydroxyacylglutathione Hydrolase | H2O + (R)-S-lactoylglutathionate(1-) -> Reduced glutathione + H+ + D-lactate | cytosol | 3.1.2.6 | (WP_001052768.1 or SG_RS01330) or WP_000286119.1 | -
D_LACD: D-Lactate dehydrogenase irreversible | 2 Ferricytochrome c + D-lactate -> 2 Ferrocytochrome C + 2 H+ + Pyruvate | cytosol | 1.1.2.4, 1.1.2.5 | SG_RS11095 or WP_000095232.1 or SG_RS07465 | -
ACHBS: 2-aceto-2-hydroxybutanoate synthase | 2-Oxobutanoate + H+ + Pyruvate -> (S)-2-Aceto-2-hydroxybutanoate + CO2 | cytosol | 2.2.1.6 | WP_000168436.1 | -
LDH_D: D-Lactate Dehydrogenase | D-lactate + NAD+ <-> H+ + NADH + Pyruvate | cytosol | 1.1.1.28 | (SG_RS07465 or WP_000095232.1 or SG_RS11095) or (SG_RS07465 or WP_000095232.1 or SG_RS11095) | -
PFL: pyruvate formate lyase | CoA + Pyruvate -> Acetyl-CoA + Formate | cytosol | 2.3.1.54 | (SG_RS04165 or SG_RS16655 or SG_RS04635 or SG_RS15795) or (SG_RS04170 or SG_RS04620 or SG_RS16650) | -
ACALD: acetaldehyde dehydrogenase (acetylating) | Acetaldehyde + CoA + NAD+ <-> Acetyl-CoA + H+ + NADH | cytosol | 1.2.1.10 | SG_RS12550 or SG_RS06935 | -
ACCOACL: Acetyl-CoA:carbon-dioxide ligase (ADP-forming) | Acetyl-CoA + Carboxybiotin-carboxyl-carrier protein -> Holocarboxylase (biotin covalent bound to Lys residue of apoC) + Malonyl-CoA | cytosol | 6.4.1.2 | SG_RS12045 and SG_RS01185 | -
PTAr: phosphotransacetylase | Acetyl-CoA + phosphate <-> Acetyl phosphate + CoA | cytosol | 2.3.1.8 | SG_RS11900 or WP_000582936.1 or WP_000086697.1 | -
ACKr: acetate kinase | Acetate + ATP <-> Acetyl phosphate + ADP | cytosol | 2.7.2.1 | (SG_RS15800 or SG_RS11895 or WP_000095689.1 or WP_000120655.1) or SG_RS15800 | -
ACYP_2: acylphosphatase (2) | Acetyl phosphate + H2O -> Acetate + H+ + phosphate | cytosol | 3.6.1.7 | SG_RS04925 | -
PPIACPT: Pyrophosphate:acetate phosphotransferase | Acetate + Diphosphate -> Acetyl phosphate + phosphate | cytosol | - | SG_RS21700 or WP_000428751.1 or SG_RS02715 or WP_000855344.1 | -
POX: pyruvate oxidase | H2O + Pyruvate + Ubiquinone-8 -> Acetate + CO2 + Ubiquinol-8 | cytosol | 1.2.2.2 | SG_RS04445 | -
PYRDC: pyruvate decarboxylase | H+ + Pyruvate -> Acetaldehyde + CO2 | cytosol | 4.1.1.1 | SG_RS12265 or SG_RS12265 | -
PYROX: pyruvate oxidase | H+ + O2 + phosphate + Pyruvate -> Acetyl phosphate + CO2 + Hydrogen peroxide | cytosol | 1.2.3.3 | WP_000815309.1 | -
LDH_D2: D-lactate dehydrogenase | D-lactate + Ubiquinone-8 -> Pyruvate + Ubiquinol-8 | cytosol | 1.1.2.4 | WP_000095232.1 or SG_RS07465 or SG_RS11095 | -
3SCITMCOAHL: L-Citramalyl-CoA hydro-lyase | (3S)-citramalyl-CoA(5-) <-> H2O + itaconyl-CoA(5-) | cytosol | - | SG_RS18295 | -
AACGLYDH: aldehyde dehydrogenase (aminoacetaldehyde, nad[c]) | Aminoacetaldehyde + H2O + NAD+ <-> Glycine + 2 H+ + NADH | cytosol | 1.2.1.3 | WP_001097684.1 or WP_000153505.1 or WP_001286398.1 or WP_000183988.1 or SG_RS15225 | -
ACTNR: (R)-Acetoin racemase | (R)-Acetoin <-> (S)-Acetoin | cytosol | - | SG_RS19995 or SG_RS16845 or WP_000816284.1 | -
AKGS: 2-Oxogluterate synthase | CO2 + NADH + Succinyl-CoA -> 2-Oxoglutarate + CoA + NAD+ | cytosol | 1.2.4.2, 1.8.1.4, 2.3.1.61 | SG_RS03630 or SG_RS03635 or WP_000972965.1 | -
ALCD19: alcohol dehydrogenase (glycerol) | D-Glyceraldehyde + H+ + NADH <-> Glycerol + NAD+ | cytosol | 1.1.1.1 | WP_000864922.1 or SG_RS06935 or WP_000152555.1 or SG_RS07895 or WP_000645181.1 or SG_RS21795 | -
LCADi: Lactaldehyde Dehydrogenase | H2O + (S)-lactaldehyde + NAD+ -> 2 H+ + L-lactate + NADH | cytosol | 1.2.1.22 | SG_RS18995 | -
LACL: S lactate acetaldehyde lyase formate forming | L-lactate -> Acetaldehyde + Formate | cytosol | - | SG_RS22245 | -
L_LACD: L-Lactate dehydrogenase, irreversible | 2 Ferricytochrome c + L-lactate -> 2 Ferrocytochrome C + 2 H+ + Pyruvate | cytosol | - | SG_RS18925 | -
L_LACD2: L-Lactate dehydrogenase (ubiquinone) | L-lactate + Ubiquinone-8 -> Pyruvate + Ubiquinol-8 | cytosol | 1.1.2.3 | SG_RS18925 | -
L_LACD3: L-Lactate dehydrogenase (menaquinone) | L-lactate + Menaquinone 8 -> Menaquinol 8 + Pyruvate | cytosol | 1.1.2.3 | SG_RS18925 | -
LCAR2: Lactaldehyde reductase (glycolaldehyde) | glycolaldehyde + H+ + NADH <-> 1,2-Ethanediol + NAD+ | cytosol | - | WP_000013564.1 or SG_RS14485 | -
ME2: Malic Enzyme (NADP) | L-malate + NADP+ -> CO2 + NADPH + Pyruvate | cytosol | 1.1.1.40 | SG_RS12590 or WP_000344302.1 | -
MGSA: Methylglyoxal Synthase | Dihydroxyacetone phosphate -> methylglyoxal + phosphate | cytosol | 4.2.3.3 | WP_000424183.1 or SG_RS04890 | -
PPC: phosphoenolpyruvate carboxylase | CO2 + H2O + Phosphoenolpyruvate -> H+ + Oxaloacetate + phosphate | cytosol | 4.1.1.31 | SG_RS16630 or WP_001005553.1 | -